Nucleotide salvage pathway in Streptococcus mutans TCI 123
Subsystem of AGORA2 Streptococcus mutans TCI 123, a genome-scale metabolic model of Streptococcus mutans TCI 123, version 2.01. It holds 4 reactions and 7 genes.

1. Adenine Phosphoribosyltransferase (ADPT), EC 2.4.2.7, 2.4.2.8
   Adenine + 5-Phospho-alpha-D-ribose 1-diphosphate => AMP + Diphosphate  (cytosol)
   Genes: I6L88_RS02370 [WP_002263078.1] or K73_RS0106575

2. Guanine Phosphoribosyltransferase (GUAPRT), EC 2.4.2.22, 2.4.2.7, 2.4.2.8
   Guanine + 5-Phospho-alpha-D-ribose 1-diphosphate => GMP + Diphosphate  (cytosol)
   Genes: hpt [WP_002262637.1] or K73_RS0100060

3. Hypoxanthine Phosphoribosyltransferase (Hypoxanthine) (HXPRT), EC 2.4.2.8
   Hypoxanthine + 5-Phospho-alpha-D-ribose 1-diphosphate => IMP + Diphosphate  (cytosol)
   Genes: hpt [WP_002262637.1] or K73_RS0100060

4. uracil phosphoribosyltransferase (UPPRT), EC 2.4.2.9
   5-Phospho-alpha-D-ribose 1-diphosphate + uracil => Diphosphate + UMP  (cytosol)
   Genes: (K73_RS0103860 or WP_002266834.1 or K73_RS0107535) and K73_RS0103860